One subsystem of AGORA2 Acinetobacter pittii TG6411, a genome-scale metabolic model of Acinetobacter pittii TG6411, version 2.01: 314 reactions (part 1 of 2).

- 2-Hydroxyphenylacetate [extracellular space] ⇌ 2-Hydroxyphenylacetate [periplasm]. 2-Hydroxyphenylacetate diffusion extracellular to periplasm, no gene assigned.
- 2-Hydroxyphenylacetate [periplasm] + H+ [periplasm] ⇌ 2-Hydroxyphenylacetate [cytosol] + H+ [cytosol]. 2-Hydroxyphenylacetate transport in via proton symport reversible, periplasmatic, no gene assigned.
- 4-Aminobutanoate [extracellular space] ⇌ 4-Aminobutanoate [periplasm]. 4-Aminobutanoate diffusion extracellular to periplasm, no gene assigned.
- 4-Aminobutanoate [periplasm] + H+ [periplasm] ⇌ 4-Aminobutanoate [cytosol] + H+ [cytosol]. Transport of 4-Aminobutyrate  via Proton Symport, Reversible, periplasmatic, no gene assigned.
- 7-Aminoclonazepam [extracellular space] ⇌ 7-Aminoclonazepam [periplasm]. 7-Aminoclonazepam diffusion extracellular to periplasm, no gene assigned.
- 7-Aminoclonazepam [periplasm] ⇌ 7-Aminoclonazepam [cytosol]. 7-Aminoclonazepam transport, reversible, hypothetical reaction, periplasmatic, no gene assigned.
- Acetoacetate [extracellular space] ⇌ Acetoacetate [periplasm]. acetoacetate diffusion extracellular to periplasm, no gene assigned.
- Acetoacetate [periplasm] + H+ [periplasm] ⇌ Acetoacetate [cytosol] + H+ [cytosol]. Acetoacetate Transport via Proton Symport, periplasmatic, no gene assigned.
- Acetaldehyde [extracellular space] ⇌ Acetaldehyde [periplasm]. acetaldehyde diffusion extracellular to periplasm, no gene assigned.
- Acetaldehyde [periplasm] ⇌ Acetaldehyde [cytosol]. Acetaldehyde Reversible Transport, periplasmatic, no gene assigned.
- N-acetyl-D-glucosamine [extracellular space] ⇌ N-acetyl-D-glucosamine [periplasm]. N-acetyl-D-glucosamine diffusion extracellular to periplasm, no gene assigned.
- N-acetyl-D-glucosamine [periplasm] + Phosphoenolpyruvate [cytosol] → N-acetyl-D-glucosamine 6-phosphate(2-) [cytosol] + Pyruvate [cytosol]. N-Acetyl-D-glucosamine transport via PEP:Pyr PTS, periplasmatic, no gene assigned.
- Acetate [extracellular space] ⇌ Acetate [periplasm]. acetate diffusion extracellular to periplasm, no gene assigned.
- Acetate [periplasm] ⇌ Acetate [cytosol]. acetate transporter, periplasmatic, no gene assigned.
- Adenine [extracellular space] ⇌ Adenine [periplasm]. Adenine diffusion extracellular to periplasm, no gene assigned.
- Adenosylcobalamin [extracellular space] ⇌ Adenosylcobalamin [periplasm]. Adenosylcobalamin diffusion extracellular to periplasm, no gene assigned.
- Adenosylcobalamin [periplasm] + ATP [cytosol] + H2O [cytosol] → Adenosylcobalamin [cytosol] + ADP [cytosol] + H+ [cytosol] + phosphate [cytosol]. Adenosylcobalamin transport via ABC system, periplasmatic, no gene assigned.
- 2-Oxoglutarate [extracellular space] ⇌ 2-Oxoglutarate [periplasm]. 2-Oxoglutarate diffusion extracellular to periplasm, no gene assigned.
- 2-Oxoglutarate [periplasm] + H+ [periplasm] ⇌ 2-Oxoglutarate [cytosol] + H+ [cytosol]. 2-oxoglutarate reversible transport via symport, periplasmatic, no gene assigned.
- L-alanyl-L-aspartate [extracellular space] ⇌ L-alanyl-L-aspartate [periplasm]. L-alanyl-L-aspartate diffusion extracellular to periplasm, no gene assigned.
- L-alanyl-L-aspartate [periplasm] + ATP [cytosol] + H2O [cytosol] → ADP [cytosol] + L-alanyl-L-aspartate [cytosol] + H+ [cytosol] + phosphate [cytosol]. L-alanyl-L-aspartate transport via ABC system, periplasmatic, no gene assigned.
- L-alanyl-L-glutamine [extracellular space] ⇌ L-alanyl-L-glutamine [periplasm]. L-alanyl-L-glutamine diffusion extracellular to periplasm, no gene assigned.
- L-alanyl-L-glutamine [periplasm] + ATP [cytosol] + H2O [cytosol] → ADP [cytosol] + L-alanyl-L-glutamine [cytosol] + H+ [cytosol] + phosphate [cytosol]. L-alanyl-L-glutamine transport via ABC system, periplasmatic, no gene assigned.
- L-alanyl-L-glutamate [extracellular space] ⇌ L-alanyl-L-glutamate [periplasm]. L-alanyl-L-glutamate diffusion extracellular to periplasm, no gene assigned.
- L-alanyl-L-glutamate [periplasm] + ATP [cytosol] + H2O [cytosol] → ADP [cytosol] + L-alanyl-L-glutamate [cytosol] + H+ [cytosol] + phosphate [cytosol]. L-alanyl-L-glutamate transport via ABC system, periplasmatic, no gene assigned.
- L-alanylglycine [extracellular space] ⇌ L-alanylglycine [periplasm]. L-alanylglycine diffusion extracellular to periplasm, no gene assigned.
- L-alanylglycine [periplasm] + ATP [cytosol] + H2O [cytosol] → ADP [cytosol] + L-alanylglycine [cytosol] + H+ [cytosol] + phosphate [cytosol]. L-alanylglycine transport via ABC system, periplasmatic, no gene assigned.
- L-alanyl-L-histidine [extracellular space] ⇌ L-alanyl-L-histidine [periplasm]. L-alanyl-L-histidine diffusion extracellular to periplasm, no gene assigned.
- L-alanyl-L-histidine [periplasm] + ATP [cytosol] + H2O [cytosol] → ADP [cytosol] + L-alanyl-L-histidine [cytosol] + H+ [cytosol] + phosphate [cytosol]. L-alanyl-L-histidine transport via ABC system, periplasmatic, no gene assigned.
- L-alanyl-L-leucine [extracellular space] ⇌ L-alanyl-L-leucine [periplasm]. L-alanyl-L-leucine diffusion extracellular to periplasm, no gene assigned.
- L-alanyl-L-leucine [periplasm] + ATP [cytosol] + H2O [cytosol] → ADP [cytosol] + L-alanyl-L-leucine [cytosol] + H+ [cytosol] + phosphate [cytosol]. L-alanyl-L-leucine transport via ABC system, periplasmatic, no gene assigned.
- L-alanyl-L-threonine [extracellular space] ⇌ L-alanyl-L-threonine [periplasm]. L-alanyl-L-threonine diffusion extracellular to periplasm, no gene assigned.
- L-alanyl-L-threonine [periplasm] + ATP [cytosol] + H2O [cytosol] → ADP [cytosol] + L-alanyl-L-threonine [cytosol] + H+ [cytosol] + phosphate [cytosol]. L-alanyl-L-threonine transport via ABC system, periplasmatic, no gene assigned.
- D-alanine [extracellular space] ⇌ D-alanine [periplasm]. D-alanine diffusion extracellular to periplasm, no gene assigned.
- D-alanine [periplasm] + H+ [periplasm] ⇌ D-alanine [cytosol] + H+ [cytosol]. D-Alanine Transport via Proton Symport, periplasmatic, no gene assigned.
- L-alanine [extracellular space] ⇌ L-alanine [periplasm]. L-alanine diffusion extracellular to periplasm, no gene assigned.
- L-alanine [periplasm] ⇌ L-alanine [cytosol]. Transport of Alanine via Pat4, periplasmatic, no gene assigned.
- L-alanine [periplasm] + Sodium [periplasm] → L-alanine [cytosol] + Sodium [cytosol]. Alanine-Sodium Symporter, periplasmatic, no gene assigned.
- Allantoin [extracellular space] ⇌ Allantoin [periplasm]. Allantoin diffusion extracellular to periplasm, no gene assigned.
- Allantoin [periplasm] + H+ [periplasm] ⇌ Allantoin [cytosol] + H+ [cytosol]. Allatoin transport in via proton symport, periplasmatic, no gene assigned.
- 7-Amino Nitrozepam [extracellular space] ⇌ 7-Amino Nitrozepam [periplasm]. 7-Amino Nitrozepam diffusion extracellular to periplasm, no gene assigned.
- 7-Amino Nitrozepam [periplasm] ⇌ 7-Amino Nitrozepam [cytosol]. 7-Amino Nitrozepam transport, reversible, hypothetical reaction, periplasmatic, no gene assigned.
- L-arabinose [extracellular space] ⇌ L-arabinose [periplasm]. L-arabinose diffusion extracellular to periplasm, no gene assigned.
- L-arabinose [periplasm] + ATP [cytosol] + H2O [cytosol] → ADP [cytosol] + L-arabinose [cytosol] + H+ [cytosol] + phosphate [cytosol]. L-arabinose transport via ABC system, periplasmatic (EC 3.6.3.17), no gene assigned.
- Arbutin [extracellular space] ⇌ Arbutin [periplasm]. Arbutin diffusion extracellular to periplasm, no gene assigned.
- Arbutin [periplasm] + Phosphoenolpyruvate [cytosol] → Arbutin 6-phosphate [cytosol] + Pyruvate [cytosol]. arbutin transport via PEP:Pyr PTS, periplasmatic, no gene assigned.
- L-arginine [extracellular space] ⇌ L-arginine [periplasm]. L-arginine diffusion extracellular to periplasm, no gene assigned.
- L-arginine [periplasm] + H+ [periplasm] → L-arginine [cytosol] + H+ [cytosol]. L arginine transport in via proton symport, periplasmatic, no gene assigned.
- L-arginine [periplasm] + Ornithine [cytosol] ⇌ L-arginine [cytosol] + Ornithine [periplasm]. Y+Lat2 Utilized Transport, periplasmatic, no gene assigned.
- ATP [cytosol] + H2O [cytosol] + Ornithine [periplasm] → ADP [cytosol] + H+ [cytosol] + Ornithine [cytosol] + phosphate [cytosol]. ornithine transport via ABC system, periplasmatic (EC 3.6.3.21), no gene assigned.
- H+ [periplasm] + Ornithine [periplasm] ⇌ H+ [cytosol] + Ornithine [cytosol]. orntithine reversible transport in via proton symport, periplasmatic, no gene assigned.
- Ornithine [extracellular space] ⇌ Ornithine [periplasm]. Ornithine diffusion extracellular to periplasm, no gene assigned.
- L-aspartate [extracellular space] ⇌ L-aspartate [periplasm]. L-aspartate diffusion extracellular to periplasm, no gene assigned.
- L-aspartate [periplasm] + ATP [cytosol] + H2O [cytosol] → ADP [cytosol] + L-aspartate [cytosol] + H+ [cytosol] + phosphate [cytosol]. L-aspartate transport via ABC system, periplasmatic (EC 3.6.3.21), no gene assigned.
- L-aspartate [periplasm] + H+ [periplasm] ⇌ L-aspartate [cytosol] + H+ [cytosol]. L-aspartate reversible transport via proton symport, periplasmatic, no gene assigned.
- L-aspartate [periplasm] + 2 H+ [periplasm] → L-aspartate [cytosol] + 2 H+ [cytosol]. Aspartate transport via proton symport (2 H) irreversible, periplasmatic, no gene assigned.
- (R)-3-hydroxybutyrate [extracellular space] ⇌ (R)-3-hydroxybutyrate [periplasm]. (R)-3-hydroxybutyrate diffusion extracellular to periplasm, no gene assigned.
- (R)-3-hydroxybutyrate [periplasm] ⇌ (R)-3-hydroxybutyrate [cytosol]. Transport of (R)-3-hydroxybutanoate [extraorganism-cytosol](passive), periplasmatic, no gene assigned.
- butanesulfonate [extracellular space] ⇌ butanesulfonate [periplasm]. butanesulfonate diffusion extracellular to periplasm, no gene assigned.
- ATP [cytosol] + butanesulfonate [periplasm] + H2O [cytosol] → ADP [cytosol] + butanesulfonate [cytosol] + H+ [cytosol] + phosphate [cytosol]. butanesulfonate transport via ABC system, periplasmatic, no gene assigned.
- Butyrate [extracellular space] ⇌ Butyrate [periplasm]. butyrate diffusion extracellular to periplasm, no gene assigned.
- Butyrate [periplasm] + H+ [periplasm] ⇌ Butyrate [cytosol] + H+ [cytosol]. Butyrate Transport via Proton Symport, Reversible, periplasmatic, no gene assigned.
- calcium(2+) [extracellular space] ⇌ calcium(2+) [periplasm]. calcium(2+) diffusion extracellular to periplasm (EC 3.6.3.8), no gene assigned.
- calcium(2+) [periplasm] + H+ [cytosol] → calcium(2+) [cytosol] + H+ [periplasm]. Calcium transport via proton antiport, irreversible, periplasmatic, no gene assigned.
- Cob(I)alamin [extracellular space] ⇌ Cob(I)alamin [periplasm]. Cob(I)alamin diffusion extracellular to periplasm, no gene assigned.
- ATP [cytosol] + Cob(I)alamin [periplasm] + H2O [cytosol] → ADP [cytosol] + Cob(I)alamin [cytosol] + H+ [cytosol] + phosphate [cytosol]. Cob(1)alamin transport via ABC system, periplasmatic (EC 3.6.3.33), no gene assigned.
- Cob(II)alamin [extracellular space] ⇌ Cob(II)alamin [periplasm]. Cob(II)alamin diffusion extracellular to periplasm, no gene assigned.
- ATP [cytosol] + Cob(II)alamin [periplasm] + H2O [cytosol] → ADP [cytosol] + Cob(II)alamin [cytosol] + H+ [cytosol] + phosphate [cytosol]. Cob(II)alamin transport via ABC system, periplasmatic, no gene assigned.
- ATP [cytosol] + Cadmium [cytosol] + H2O [cytosol] → ADP [cytosol] + Cadmium [periplasm] + H+ [cytosol] + phosphate [cytosol]. cadmium transport out via ABC system, periplasmatic, no gene assigned.
- Cadmium [cytosol] + H+ [periplasm] + potassium [periplasm] ⇌ Cadmium [periplasm] + H+ [cytosol] + potassium [cytosol]. cadmium transport out via antiport, reversible, periplasmatic, no gene assigned.
- Cadmium [extracellular space] ⇌ Cadmium [periplasm]. Cadmium diffusion extracellular to periplasm, no gene assigned.
- potassium [periplasm] ⇌ potassium [cytosol]. potassium transport via uniport reversible (facilitated diffusion), periplasmatic, no gene assigned.
- H+ [periplasm] + potassium [cytosol] → H+ [cytosol] + potassium [periplasm]. potassium proton antiporter irreversible, periplasmatic, no gene assigned.
- potassium [extracellular space] ⇌ potassium [periplasm]. potassium diffusion extracellular to periplasm, no gene assigned.
- H+ [periplasm] + potassium [periplasm] + Zinc [cytosol] ⇌ H+ [cytosol] + potassium [cytosol] + Zinc [periplasm]. ZN2t4, periplasmatic, no gene assigned.
- Zinc [extracellular space] ⇌ Zinc [periplasm]. Zinc diffusion extracellular to periplasm, no gene assigned.
- ATP [cytosol] + H2O [cytosol] + Zinc [periplasm] → ADP [cytosol] + H+ [cytosol] + phosphate [cytosol] + Zinc [cytosol]. zinc transport via ABC system, periplasmatic (EC 3.6.3.5), no gene assigned.
- L-cysteinylglycine [extracellular space] ⇌ L-cysteinylglycine [periplasm]. L-cysteinylglycine diffusion extracellular to periplasm, no gene assigned.
- ATP [cytosol] + L-cysteinylglycine [periplasm] + H2O [cytosol] → ADP [cytosol] + L-cysteinylglycine [cytosol] + H+ [cytosol] + phosphate [cytosol]. L-cysteinylglycine transport via ABC system, periplasmatic, no gene assigned.
- Chloramphenicol [extracellular space] ⇌ Chloramphenicol [periplasm]. Chloramphenicol diffusion extracellular to periplasm, no gene assigned.
- Chloramphenicol [periplasm] ⇌ Chloramphenicol [cytosol]. Chloramphenicol transport, reversible, hypothetical reaction, periplasmatic, no gene assigned.
- Choline [extracellular space] ⇌ Choline [periplasm]. Choline diffusion extracellular to periplasm, no gene assigned.
- Choline [periplasm] + H+ [periplasm] ⇌ Choline [cytosol] + H+ [cytosol]. choline transport via proton symport, reversible, periplasmatic, no gene assigned.
- Citrate [extracellular space] ⇌ Citrate [periplasm]. Citrate diffusion extracellular to periplasm, no gene assigned.
- Citrate [periplasm] + H+ [periplasm] → Citrate [cytosol] + H+ [cytosol]. citrate transport in via proton symport, periplasmatic, no gene assigned.
- ATP [cytosol] + 2 Citrate [periplasm] + Fe3+ [periplasm] + H2O [cytosol] → ADP [cytosol] + 2 Citrate [cytosol] + Fe3+ [cytosol] + H+ [cytosol] + phosphate [cytosol]. iron (III) dicitrate transport via ABC system, periplasmatic, no gene assigned.
- Chloride [extracellular space] ⇌ Chloride [periplasm]. Chloride diffusion extracellular to periplasm, no gene assigned.
- Chloride [periplasm] ⇌ Chloride [cytosol]. Major Facilitator(MFS) TCDB:2.A.1.14.6, periplasmatic, no gene assigned.
- CO2 [extracellular space] ⇌ CO2 [periplasm]. carbon dioxide diffusion extracellular to periplasm, no gene assigned.
- CO2 [periplasm] ⇌ CO2 [cytosol]. CO2 Transporter via Diffusion, periplasmatic, no gene assigned.
- Co2+ [extracellular space] ⇌ Co2+ [periplasm]. Co2+ diffusion extracellular to periplasm, no gene assigned.
- Co2+ [cytosol] ⇌ Co2+ [periplasm]. cobalt transport in/out via permease (no H+), periplasmatic, no gene assigned.
- cytosine [extracellular space] ⇌ cytosine [periplasm]. cytosine diffusion extracellular to periplasm, no gene assigned.
- cytosine [periplasm] + H+ [periplasm] → cytosine [cytosol] + H+ [cytosol]. cytosine transport in via proton symport, periplasmatic, no gene assigned.
- Cu2+ [extracellular space] ⇌ Cu2+ [periplasm]. Cu2+ diffusion extracellular to periplasm, no gene assigned.
- ATP [cytosol] + Cu2+ [periplasm] + H2O [cytosol] → ADP [cytosol] + Cu2+ [cytosol] + H+ [cytosol] + phosphate [cytosol]. Copper transport via ABC system, periplasmatic, no gene assigned.
- ATP [cytosol] + Cu2+ [cytosol] + H2O [cytosol] → ADP [cytosol] + Cu2+ [periplasm] + H+ [cytosol] + phosphate [cytosol]. Copper export via ATPase, periplasmatic, no gene assigned.
- Clonazepam [extracellular space] ⇌ Clonazepam [periplasm]. Clonazepam diffusion extracellular to periplasm, no gene assigned.
- Clonazepam [periplasm] ⇌ Clonazepam [cytosol]. Clonazepam transport, reversible, hypothetical reaction, periplasmatic, no gene assigned.
- Ethanolamine [extracellular space] ⇌ Ethanolamine [periplasm]. etha[c] diffusion extracellular to periplasm, no gene assigned.
- Ethanolamine [periplasm] + H+ [periplasm] → Ethanolamine [cytosol] + H+ [cytosol]. Ethanolamine transport in via proton symport, periplasmatic, no gene assigned.
- ethanesulfonate [extracellular space] ⇌ ethanesulfonate [periplasm]. ethanesulfonate diffusion extracellular to periplasm, no gene assigned.
- ATP [cytosol] + ethanesulfonate [periplasm] + H2O [cytosol] → ADP [cytosol] + ethanesulfonate [cytosol] + H+ [cytosol] + phosphate [cytosol]. ethanesulfonate transport via ABC system, periplasmatic, no gene assigned.
- Ethanol [extracellular space] ⇌ Ethanol [periplasm]. ethanol diffusion extracellular to periplasm, no gene assigned.
- Ethanol [periplasm] + H+ [periplasm] ⇌ Ethanol [cytosol] + H+ [cytosol]. ethanol reversible transport via proton symport, periplasmatic, no gene assigned.
- Fe2+ [extracellular space] ⇌ Fe2+ [periplasm]. Fe2+ diffusion extracellular to periplasm, no gene assigned.
- ATP [cytosol] + Fe2+ [periplasm] + H2O [cytosol] → ADP [cytosol] + Fe2+ [cytosol] + H+ [cytosol] + phosphate [cytosol]. iron (II) transport via ABC system, periplasmatic, no gene assigned.
- Fe3+ [extracellular space] ⇌ Fe3+ [periplasm]. Fe3+ diffusion extracellular to periplasm, no gene assigned.
- ATP [cytosol] + Fe3+ [periplasm] + H2O [cytosol] → ADP [cytosol] + Fe3+ [cytosol] + H+ [cytosol] + phosphate [cytosol]. iron (III) transport via ABC system, periplasmatic (EC 3.6.3.30), no gene assigned.
- D-Fructose [extracellular space] ⇌ D-Fructose [periplasm]. D-Fructose diffusion extracellular to periplasm, no gene assigned.
- D-Fructose [periplasm] + Phosphoenolpyruvate [cytosol] → D-Fructose 1-phosphate [cytosol] + Pyruvate [cytosol]. D-fructose transport via PEP:Pyr PTS, periplasmatic, no gene assigned.
- Fumarate [extracellular space] ⇌ Fumarate [periplasm]. Fumarate diffusion extracellular to periplasm, no gene assigned.
- Fumarate [periplasm] + 2 H+ [periplasm] → Fumarate [cytosol] + 2 H+ [cytosol]. Fumarate transport via proton symport (2 H), periplasmatic, no gene assigned.
- Fumarate [cytosol] ⇌ Fumarate [periplasm]. Fumarate transport via diffusion, periplasmatic, no gene assigned.
- D-Galactonate [extracellular space] ⇌ D-Galactonate [periplasm]. D-Galactonate diffusion extracellular to periplasm, no gene assigned.
- D-Galactonate [periplasm] + H+ [periplasm] ⇌ D-Galactonate [cytosol] + H+ [cytosol]. D-galactonate transport via proton symport, reversible, periplasmatic, no gene assigned.
- D-Galactarate [extracellular space] ⇌ D-Galactarate [periplasm]. D-Galactarate diffusion extracellular to periplasm, no gene assigned.
- D-Galactarate [periplasm] + H+ [periplasm] ⇌ D-Galactarate [cytosol] + H+ [cytosol]. galactarate transport in via proton symport, periplasmatic, no gene assigned.
- galactitol [extracellular space] ⇌ galactitol [periplasm]. galactitol diffusion extracellular to periplasm, no gene assigned.
- galactitol [periplasm] + Phosphoenolpyruvate [cytosol] → Galactitol 1-phosphate [cytosol] + Pyruvate [cytosol]. Galactitol transport via PEP:Pyr PTS, periplasmatic, no gene assigned.
- D-Glucosamine [extracellular space] ⇌ D-Glucosamine [periplasm]. D-Glucosamine diffusion extracellular to periplasm, no gene assigned.
- D-Glucosamine [periplasm] + Phosphoenolpyruvate [cytosol] → D-Glucosamine 6-phosphate [cytosol] + Pyruvate [cytosol]. D-glucosamine transport via PEP:Pyr PTS, periplasmatic, no gene assigned.
- D-gluconate [extracellular space] ⇌ D-gluconate [periplasm]. D-gluconate diffusion extracellular to periplasm, no gene assigned.
- D-glucarate(2-) [extracellular space] ⇌ D-glucarate(2-) [periplasm]. D-glucarate(2-) diffusion extracellular to periplasm, no gene assigned.
- D-glucarate(2-) [periplasm] + H+ [periplasm] ⇌ D-glucarate(2-) [cytosol] + H+ [cytosol]. glucarate transport in via proton symport, periplasmatic, no gene assigned.
- D-glucose [extracellular space] ⇌ D-glucose [periplasm]. D-glucose diffusion extracellular to periplasm, no gene assigned.
- ATP [cytosol] + D-glucose [periplasm] + H2O [cytosol] → ADP [cytosol] + D-glucose [cytosol] + H+ [cytosol] + phosphate [cytosol]. D-glucose transport via ABC system, periplasmatic (EC 3.6.3.17), no gene assigned.
- D-glucose [periplasm] + Phosphoenolpyruvate [cytosol] → D-Glucose 6-phosphate [cytosol] + Pyruvate [cytosol]. D-glucose transport via PEP:Pyr PTS, periplasmatic, no gene assigned.
- L-glutamate [extracellular space] ⇌ L-glutamate [periplasm]. L-glutamate diffusion extracellular to periplasm, no gene assigned.
- ATP [cytosol] + L-glutamate [periplasm] + H2O [cytosol] → ADP [cytosol] + L-glutamate [cytosol] + H+ [cytosol] + phosphate [cytosol]. L-glutamate transport via ABC system, periplasmatic (EC 3.6.3.21), no gene assigned.
- L-glutamate [periplasm] + H+ [periplasm] ⇌ L-glutamate [cytosol] + H+ [cytosol]. L-glutamate transport via proton symport, reversible, periplasmatic, no gene assigned.
- L-glutamate [periplasm] + Sodium [periplasm] ⇌ L-glutamate [cytosol] + Sodium [cytosol]. Na+/glutamate symport (reversible), periplasmatic, no gene assigned.
- Glycyl-L-asparagine [extracellular space] ⇌ Glycyl-L-asparagine [periplasm]. Glycyl-L-asparagine diffusion extracellular to periplasm, no gene assigned.
- ATP [cytosol] + Glycyl-L-asparagine [periplasm] + H2O [cytosol] → ADP [cytosol] + Glycyl-L-asparagine [cytosol] + H+ [cytosol] + phosphate [cytosol]. Glycyl-L-asparagine transport via ABC system, periplasmatic, no gene assigned.
- Glycyl-L-aspartate [extracellular space] ⇌ Glycyl-L-aspartate [periplasm]. Glycyl-L-aspartate diffusion extracellular to periplasm, no gene assigned.
- ATP [cytosol] + Glycyl-L-aspartate [periplasm] + H2O [cytosol] → ADP [cytosol] + Glycyl-L-aspartate [cytosol] + H+ [cytosol] + phosphate [cytosol]. Glycyl-L-aspartate transport via ABC system, periplasmatic, no gene assigned.
- glycine betaine [extracellular space] ⇌ glycine betaine [periplasm]. glycine betaine diffusion extracellular to periplasm, no gene assigned.
- ATP [cytosol] + glycine betaine [periplasm] + H2O [cytosol] → ADP [cytosol] + glycine betaine [cytosol] + H+ [cytosol] + phosphate [cytosol]. Glycine betaine transport via ABC system, periplasmatic, no gene assigned.
- glycine betaine [periplasm] + H+ [periplasm] ⇌ glycine betaine [cytosol] + H+ [cytosol]. Glycine betaine transport via proton symport, reversible, periplasmatic, no gene assigned.
- Gly-Cys [extracellular space] ⇌ Gly-Cys [periplasm]. Gly-Cys diffusion extracellular to periplasm, no gene assigned.
- ATP [cytosol] + Gly-Cys [periplasm] + H2O [cytosol] → ADP [cytosol] + Gly-Cys [cytosol] + H+ [cytosol] + phosphate [cytosol]. Gly-Cys ABC transporter, periplasmatic, no gene assigned.
- Glycyl-L-glutamine [extracellular space] ⇌ Glycyl-L-glutamine [periplasm]. Glycyl-L-glutamine diffusion extracellular to periplasm, no gene assigned.
- ATP [cytosol] + Glycyl-L-glutamine [periplasm] + H2O [cytosol] → ADP [cytosol] + Glycyl-L-glutamine [cytosol] + H+ [cytosol] + phosphate [cytosol]. Glycyl-L-glutamine transport via ABC system, periplasmatic, no gene assigned.
- Glycyl-L-glutamate [extracellular space] ⇌ Glycyl-L-glutamate [periplasm]. Glycyl-L-glutamate diffusion extracellular to periplasm, no gene assigned.
- ATP [cytosol] + Glycyl-L-glutamate [periplasm] + H2O [cytosol] → ADP [cytosol] + Glycyl-L-glutamate [cytosol] + H+ [cytosol] + phosphate [cytosol]. Glycyl-L-glutamate transport via ABC system, periplasmatic, no gene assigned.
- Glycylleucine [extracellular space] ⇌ Glycylleucine [periplasm]. Glycylleucine diffusion extracellular to periplasm, no gene assigned.
- Glycylleucine [periplasm] + H+ [periplasm] → Glycylleucine [cytosol] + H+ [cytosol]. Transport of Glycylleucine by the Apical Pept1 Amino Acid Transporters, periplasmatic, no gene assigned.
- Glycyl-L-methionine [extracellular space] ⇌ Glycyl-L-methionine [periplasm]. Glycyl-L-methionine diffusion extracellular to periplasm, no gene assigned.
- ATP [cytosol] + Glycyl-L-methionine [periplasm] + H2O [cytosol] → ADP [cytosol] + Glycyl-L-methionine [cytosol] + H+ [cytosol] + phosphate [cytosol]. Glycyl-L-methionine transport via ABC system, periplasmatic, no gene assigned.
- Glycylphenylalanine [extracellular space] ⇌ Glycylphenylalanine [periplasm]. Glycylphenylalanine diffusion extracellular to periplasm, no gene assigned.
- ATP [cytosol] + Glycylphenylalanine [periplasm] + H2O [cytosol] → ADP [cytosol] + Glycylphenylalanine [cytosol] + H+ [cytosol] + phosphate [cytosol]. Glycyl-L-phenylalanine transport via ABC system, periplasmatic, no gene assigned.
- Glycylproline [extracellular space] ⇌ Glycylproline [periplasm]. Glycylproline diffusion extracellular to periplasm, no gene assigned.
- ATP [cytosol] + Glycylproline [periplasm] + H2O [cytosol] → ADP [cytosol] + Glycylproline [cytosol] + H+ [cytosol] + phosphate [cytosol]. Glycyl-L-proline transport via ABC system, periplasmatic, no gene assigned.

Subsystem: Transport, periplasmatic